De Novo Triacylglycerol Biosynthesis TG(14:0/18:4(6Z,9Z,12Z,15Z)/22:6(4Z,7Z,10Z,13Z,16Z,19Z)) (SMP0016814, PW017689)

Organism: Homo sapiens
Category: Metabolite Pathway / Metabolic

Summary
A triglyceride (TG, triacylglycerol, TAG, or triacylglyceride) is an ester derived from glycerol and three fatty acids. Triglycerides are the main constituents of body fat in humans and other animals, as well as vegetable fat. They are also present in the blood to enable the bidirectional transference of adipose fat and blood glucose from the liver, and are a major component of human skin oils. (Wikipedia) De novo biosynthesis of triglycerides is also known as the phosphatidic acid pathway, and it is mainly associated with the liver and adipose tissue. All membrane-localized enzymes are coloured dark green in the image. First, dihydroxyacetone phosphate (or glycerone phosphate) from glycolysis is used by the cytosolic enzyme glycerol-3-phosphate dehydrogenase [NAD(+)] to synthesize sn-glycerol 3-phosphate. Second, the mitochondrial outer membrane enzyme glycerol-3-phosphate acyltransferase esterifies an acyl-group to the sn-1 position of sn-glycerol 3-phosphate to form 1-acyl-sn-glycerol 3-phosphate (lysophosphatidic acid or LPA). The next three steps are localized to the endoplasmic reticulum membrane. The enzyme 1-acyl-sn-glycerol-3-phosphate acyltransferase converts LPA into phosphatidic acid (1,2-diacyl-sn-glycerol 3-phosphate) by esterifying an acyl-group to the sn-2 position of the glycerol backbone. Next, magnesium-dependent phosphatidate phosphatase catalyzes the conversion of phosphatidic acid into diacylglycerol. Last, the enzyme diacylglycerol O-acyltransferase synthesizes triacylglycerol from diacylglycerol and a fatty acyl-CoA.

Proteins
Glycerol-3-phosphate acyltransferase 1, mitochondrial (GPAM, Q9HCL2); Glycerol-3-phosphate dehydrogenase [NAD(+)], cytoplasmic (GPD1, P21695); 1-acyl-sn-glycerol-3-phosphate acyltransferase alpha (AGPAT1, Q99943); Diacylglycerol O-acyltransferase 1 (DGAT1, O75907); Phosphatidate phosphatase LPIN1 (LPIN1, Q14693)

Metabolites
Coenzyme A; DG(14:0/18:4(6Z,9Z,12Z,15Z)/0:0); Dihydroxyacetone phosphate; Docosahexaenoyl-CoA; Glycerol 3-phosphate; Hydrogen Ion; LPA(14:0/0:0); NAD; NADH; PA(14:0/18:4(6Z,9Z,12Z,15Z)); Phosphate; Stearidonoyl-CoA; TG(14:0/18:4(6Z,9Z,12Z,15Z)/22:6(4Z,7Z,10Z,13Z,16Z,19Z)); Tetradecanoyl-CoA; Water

Reactions and transport
1. NADH + Dihydroxyacetone phosphate + Hydrogen Ion => NAD + Glycerol 3-phosphate; catalysed by Glycerol-3-phosphate dehydrogenase [NAD(+)], cytoplasmic (GPD1)
2. Tetradecanoyl-CoA + Glycerol 3-phosphate => Coenzyme A + LPA(14:0/0:0); catalysed by Glycerol-3-phosphate acyltransferase 1, mitochondrial (GPAM)
3. LPA(14:0/0:0) + Stearidonoyl-CoA => Coenzyme A + PA(14:0/18:4(6Z,9Z,12Z,15Z)); catalysed by 1-acyl-sn-glycerol-3-phosphate acyltransferase alpha (AGPAT1)
4. PA(14:0/18:4(6Z,9Z,12Z,15Z)) + Water => Phosphate + DG(14:0/18:4(6Z,9Z,12Z,15Z)/0:0); catalysed by Phosphatidate phosphatase LPIN1 (LPIN1)
5. Docosahexaenoyl-CoA + DG(14:0/18:4(6Z,9Z,12Z,15Z)/0:0) => Coenzyme A + TG(14:0/18:4(6Z,9Z,12Z,15Z)/22:6(4Z,7Z,10Z,13Z,16Z,19Z)); catalysed by Diacylglycerol O-acyltransferase 1 (DGAT1)

Linked pathways
Glycolysis via Dihydroxyacetone phosphate

References
PMID 18238778, PMID 21873652, PMID 16214399, PMID 8944226, PMID 24549054, PMID 7772607, PMID 14702039, PMID 17974005